SRR9220682.asm1 (Gibbons-Lab/2021_microbiome_course_data): Glyoxylate and dicarboxylate metabolism
Organism: an organism or community that the file does not name
4 reactions and 8 genes.
The model file names no subsystems; reactions are grouped by the subsystem or pathway that their identifiers have in BiGG, VMH, KEGG or MetaCyc, so a group may be only a fragment of its pathway.

1. 2-dehydro-3-deoxy-phosphogluconate aldolase, EC 4.1.3.16, 4.1.3.42
   4 Hydroxy 2 oxoglutarate <-> Glyoxylate + Pyruvate  (cytosol)
   Genes: k141_68_30 or k141_73_108 or (k141_42_14 and k141_42_15)

2. Glyoxylate oxidase
   Glyoxylate + H2O + Nicotinamide adenine dinucleotide -> 2 H+ + Nicotinamide adenine dinucleotide - reduced + Oxalate  (cytosol)
   Genes: k141_47_162

3. Glycolate oxidase, EC 1.1.3.15
   Glycolate + O2 -> Glyoxylate + Hydrogen peroxide  (cytosol)
   Genes: k141_34_16

4. (3R)-3-Hydroxybutanoyl-CoA hydro-lyase, EC 4.2.1.55
   (R)-3-Hydroxybutyryl-CoA <-> Crotonoyl-CoA + H2O  (cytosol)
   Genes: k141_104_6 or k141_46_21